One subsystem of AGORA2 Clostridioides difficile QCD 76w55, a genome-scale metabolic model of Clostridioides difficile QCD 76w55, version 2.01: 14 reactions and 34 genes.

1. 3, 4-Dihydroxyphenylethyleneglycol:NAD+ Oxidoreductase, EC 1.1.1.1
   3,4-Dihydroxymandelaldehyde + H+ + NADH <=> 3,4-Dihydroxyphenylethyleneglycol + NAD+  (cytosol)
   Genes: WP_009888114.1 or UAA_RS0216855 or UAA_RS0203555 or WP_003440005.1 or UAA_RS0216655 or WP_009893327.1 or UAA_RS0213665 or UAA_RS0217370

2. 4-hydroxyphenylacetate decarboxylase, EC 4.1.1.83
   4-hydroxyphenylacetate => CO2 + p-Cresol  (cytosol)
   Genes: 479832.7.3196_39.peg or 479832.7.3197_40.peg

3. 2-iminoacetate synthase
   S-Adenosyl-L-methionine + NADPH + L-tyrosine <=> 5-Deoxyadenosine + H+ + Iminoglycine + L-methionine + NADP+ + p-Cresol  (cytosol)
   Genes: 479832.7.1320.peg

4. 2,4-dihydroxyhept-2-ene-1,7-dioic acid aldolase, EC 4.1.2.52
   2,4-Dihydroxyhept-2-enedioate => Pyruvate + Succinic semialdehyde  (cytosol)
   Genes: WP_009889976.1

5. Arogenate dehydrogenase (NAD+), EC 1.3.1.43
   L-Arogenate + NAD+ <=> CO2 + NADH + L-tyrosine  (cytosol)
   Genes: 479832.7.1459_24.peg

6. Tyrosine Transaminase, EC 2.6.1.1, 2.6.1.5, 2.6.1.57, 2.6.1.9
   2-Oxoglutarate + L-tyrosine <=> 3-(4-hydroxyphenyl)pyruvate + L-glutamate  (cytosol)
   Genes: 479832.7.1093_20.peg or 479832.7.1946_21_16.peg or 479832.7.1946_21_16.peg or 479832.7.2079_17.peg or 479832.7.2460_21_16.peg or 479832.7.2460_21_16.peg

7. indolepyruvate ferredoxin oxidoreductase (hydroxyphenylpyvurate), EC 1.2.7.8
   3-(4-hydroxyphenyl)pyruvate + CoA + Oxidized ferredoxin + H+ <=> CO2 + Reduced ferredoxin + 4-Hydroxyphenylacetyl-CoA  (cytosol)

8. phenylacetate-CoA ligase (hydroxyphenylacetate), EC 6.2.1.-
   4-hydroxyphenylacetate + ATP + CoA <=> AMP + 4-Hydroxyphenylacetyl-CoA + Diphosphate  (cytosol)

9. 3-Maleylpyruvate cis-trans-isomerase
   Maleylpyruvate <=> 3-Fumarylpyruvate  (cytosol)
   Genes: KNZ77_RS06590 [WP_009889131.1] or WP_009893120.1

10. prephenate dehydrogenase, EC 1.3.1.12
   NAD+ + Prephenate => 3-(4-hydroxyphenyl)pyruvate + CO2 + NADH  (cytosol)
   Genes: 479832.7.1459_24.peg

11. PrephenateNADP+ oxidoreductase(decarboxylating), EC 1.3.1.13
   NADP+ + Prephenate => 3-(4-hydroxyphenyl)pyruvate + CO2 + NADPH  (cytosol)
   Genes: UAA_RS0211380 or KNZ77_RS09095 [WP_003428643.1]

12. ATP:[protein]-L-tyrosine O-phosphotransferase (receptor-type)
   ATP + H+ + Protein tyrosine <=> Protein Tyrosine Phosphate + ADP  (cytosol)
   Genes: WP_009904117.1 or WP_009893884.1 or WP_009891174.1 or WP_032508285.1 or WP_009899689.1 or KNZ77_RS12020 [WP_009890655.1] or WP_009892897.1 or WP_009893947.1 or KNZ77_RS00050 [WP_009892343.1]

13. Catechol O-Methyltransferase, EC 2.1.1.6
   S-Adenosyl-L-methionine + Tyramine => N-methyltyraminium + S-Adenosyl-L-homocysteine + H+  (cytosol)
   Genes: UAA_RS0219065

14. Aldehyde Oxidase Tyrosine Metabolism, EC 1.2.3.1
   2,5-dihydroxybenzoate + Hydrogen peroxide + H+ <=> Gentisate aldehyde + H2O + O2  (cytosol)
   Genes: WP_009890206.1 or WP_009893443.1 or WP_009890192.1

Genes: 479832.7.1320.peg, WP_009888114.1, UAA_RS0216855, UAA_RS0203555, WP_003440005.1, UAA_RS0216655, WP_009893327.1, UAA_RS0213665, UAA_RS0217370, 479832.7.3196_39.peg, 479832.7.3197_40.peg, WP_009889976.1, 479832.7.1459_24.peg, KNZ77_RS06590, WP_009893120.1, UAA_RS0211380, KNZ77_RS09095, WP_009904117.1, WP_009893884.1, WP_009891174.1, WP_032508285.1, WP_009899689.1, KNZ77_RS12020, WP_009892897.1, WP_009893947.1, KNZ77_RS00050, UAA_RS0219065, 479832.7.1093_20.peg, 479832.7.1946_21_16.peg, 479832.7.2079_17.peg, 479832.7.2460_21_16.peg, WP_009890206.1, WP_009893443.1, WP_009890192.1

Subsystem: Tyrosine metabolism